Cardiolipin Biosynthesis CL(20:3(11Z,14Z,17Z)/18:0/22:5(7Z,10Z,13Z,16Z,19Z)/20:3(11Z,14Z,17Z)) (SMP0238516)

Organism: Homo sapiens
Category: Metabolite Pathway / Metabolic

Summary:
Cardiolipin (CL) is an important component of the inner mitochondrial membrane where it constitutes about 20% of the total lipid composition. It is essential for the optimal function of numerous enzymes that are involved in mitochondrial energy metabolism (Wikipedia). Cardiolipin biosynthesis occurs mainly in the mitochondria, but there also exists an alternative synthesis route for CDP-diacylglycerol that takes place in the endoplasmic reticulum. This second route may supplement this pathway. All membrane-localized enzymes are coloured dark green in the image. First, dihydroxyacetone phosphate (or glycerone phosphate) from glycolysis is used by the cytosolic enzyme glycerol-3-phosphate dehydrogenase [NAD(+)] to synthesize sn-glycerol 3-phosphate. Second, the mitochondrial outer membrane enzyme glycerol-3-phosphate acyltransferase esterifies an acyl-group to the sn-1 position of sn-glycerol 3-phosphate to form 1-acyl-sn-glycerol 3-phosphate (lysophosphatidic acid or LPA). Third, the enzyme 1-acyl-sn-glycerol-3-phosphate acyltransferase converts LPA into phosphatidic acid (PA or 1,2-diacyl-sn-glycerol 3-phosphate) by esterifying an acyl-group to the sn-2 position of the glycerol backbone. PA is then transferred to the inner mitochondrial membrane to continue cardiolipin synthesis. Fourth, magnesium-dependent phosphatidate cytidylyltransferase catalyzes the conversion of PA into CDP-diacylglycerol. Fifth, CDP-diacylglycerol--glycerol-3-phosphate 3-phosphatidyltransferase synthesizes phosphatidylglycerophosphate (PGP). Sixth, phosphatidylglycerophosphatase and protein-tyrosine phosphatase dephosphorylates PGP to form phosphatidylglycerol (PG). Last, cardiolipin synthase catalyzes the synthesis of cardiolipin by transferring a phosphatidyl group from a second CDP-diacylglycerol to PG. It requires a divalent metal cation cofactor.

Reactions among these elements:
1. Dihydroxyacetone phosphate + NADH => Glycerol 3-phosphate + NAD; catalysed by Glycerol-3-phosphate dehydrogenase [NAD(+)], cytoplasmic (GPD1)

Proteins:
Glycerol-3-phosphate dehydrogenase [NAD(+)], cytoplasmic (GPD1, P21695); 1-Acyl-sn-glycerol-3-phosphate acyltransferase epsilon (AGPAT5, Q9NUQ2); Phosphatidate cytidylyltransferase 2 (CDS2, O95674); CDP-diacylglycerol--glycerol-3-phosphate 3-phosphatidyltransferase, mitochondrial (PGS1, Q32NB8); Phosphatidylglycerophosphatase and protein-tyrosine phosphatase 1 (PTPMT1, Q8WUK0); Cardiolipin synthase (CRLS1, Q9UJA2); Glycerol-3-phosphate acyltransferase

Genes in the diagram:
GPAM

Metabolites:
Coenzyme A; Cytidine monophosphate; Cytidine triphosphate; Dihydroxyacetone phosphate; Eicosatrienoyl-CoA; Glycerol 3-phosphate; Hydrogen Ion; NAD; NADH; PG(16:0/16:0); Phosphate; Pyrophosphate; Stearoyl-CoA; Water

References:
PMID 16678169, PMID 21173190, PMID 22409430, PMID 18238778, PMID 16460752, PMID 24549054, PMID 7772607, PMID 14702039, PMID 17974005